blankName (saracardoso/Metabolic_Models): Beta-alanine metabolism
Organism: Homo sapiens
13 reactions and 19 genes.

- H2O + O2 + spermine => 3-amino-propanal + H2O2 + spermidine in the cytosol. MAR04078 (EC 1.5.3.17), encoded by SMOX. KEGG R09076.
- 3-amino-propanal + H2O + NADP+ => beta-alanine + 2 H+ + NADPH in the cytosol. MAR04079 (EC 1.2.1.3), encoded by ALDH3A2 or ALDH2 or ALDH1B1 or ALDH9A1 or ALDH7A1. Closed in the default model.
- ATP + beta-alanine + histidine => AMP + carnosine + H+ + PPi in the cytosol. MAR04425 (EC 6.3.2.11), encoded by CARNS1. PMID 448355, 487087. KEGG R01164; MetaNetX MNXR105319, MNXR106848.
- carnosine + H2O => beta-alanine + histidine in the cytosol. MAR04427 (EC 3.4.13.3, 3.4.13.20), encoded by CNDP2 or CNDP1. PMID 2334521, 4026801. KEGG R01166; MetaNetX MNXR100638, MNXR106849. Closed in the default model.
- 3-amino-propanal + H2O + NAD+ => beta-alanine + 2 H+ + NADH in the cytosol. MAR07993 (EC 1.2.1.3), encoded by ALDH3A2 or ALDH2 or ALDH1B1 or ALDH9A1 or ALDH7A1. MetaNetX MNXR95891.
- H2O + O2 + spermidine => 1,3-diaminopropane + 4-aminobutanal + H2O2 in the cytosol. MAR07991, no gene assigned. KEGG R01914; MetaNetX MNXR104481.
- 1,3-diaminopropane + H2O + O2 => 3-amino-propanal + H+ + H2O2 + NH3 in the cytosol. MAR07992 (EC 1.4.3.6, 1.4.3.21, 1.4.3.22), encoded by AOC1 or AOC3 or AOC2. MetaNetX MNXR94687. Closed in the default model.
- 1,3-diaminopropane + H2O + O2 => 3-amino-propanal + H2O2 + NH4+ in the cytosol. 1, 3-Diaminopropane:Oxygen Oxidoreductase (Deaminating) (EC 1.4.3.6), encoded by AOC1 or AOC3 or AOC2. PMID 15035803, 8920635, 9653080. MetaNetX MNXR94687. Closed in the default model.
- 4-aminobutanal + H2O + NAD+ => 4-aminobutyrate + 2 H+ + NADH in the cytosol. MAR04689, encoded by ALDH9A1. KEGG R02549; MetaNetX MNXR95191.
- aspartate + H+ => beta-alanine + CO2 in the cytosol. MAR04174 (EC 4.1.1.11, 4.1.1.15), encoded by GAD1 or GAD2. PMID 10411630, 12887686, 1516767, 2878977, 6387051, 6707648. KEGG R00489; MetaNetX MNXR96077. Closed in the default model.
- 3-oxopropanoate + glutamate <=> AKG + beta-alanine in the mitochondria. MAR04330 (EC 2.6.1.55, 2.6.1.19), encoded by ABAT. PMID 10447691, 23842, 3113494, 3132542, 4154214, 4719123, 7851425. KEGG R00908; MetaNetX MNXR95862.
- 3-ureidopropionate + H+ + H2O => beta-alanine + CO2 + NH3 in the cytosol. MAR04347 (EC 3.5.1.6), encoded by UPB1. PMID 10542323, 15638804, 3678231. KEGG R00905; MetaNetX MNXR96347. Closed in the default model.
- acrylyl-CoA + H2O <=> 3-hydroxypropionyl-CoA in the mitochondria. MAR04735 (EC 4.2.1.17), encoded by HADHA and EHHADH and ECHS1. PMID 10671535. KEGG R03045; MetaNetX MNXR100691.